Biosynthesis of type II polyketide products in Azospira oryzae (strain ATCC BAA-33 / DSM 13638 / PS)
Subsystem of Path2Models BMID000000140236, a genome-scale metabolic model of Azospira oryzae (strain ATCC BAA-33 / DSM 13638 / PS). It holds 1 reaction and 2 genes.
The model assigns no subsystems; reactions are grouped by the KEGG pathway of their KEGG reaction, so a group may be only a fragment of its pathway. Arrows are two-way because the pipeline did not curate directions.

reaction | equation | compartment | EC | gene rule | PMID
FMNH2:NAD+ oxidoreductase | 2 H(+) + NADH(2-) + flavin mononucleotide ⇌ FMNH2 + NAD(+) | intracellular | 1.5.1.-, 1.5.1.29, 1.5.1.39, 1.5.1.41, 1.5.1.42 | MetaCyc_GHAS_427_MONOMER or MetaCyc_GHAS_1877_MONOMER | -